Generated by homology with MetaCyc database (JunGeng/Microbiota-D3): Reactions with no subsystem
Organism: Turicibacter sanguinis
209 reactions and 241 genes.

1. hydroxylamine reductase, EC 1.7.99.1
   A(H2) + hydroxylamine + H+ -> ammonium + an oxidized electron carrier + H2O  (system)
   Genes: WP_055274978.1

2. galactoside-arabinose galactohydrolase
   3-O-beta-D-galactopyranosyl-D-arabinose + H2O -> aldehydo-D-arabinose + beta-D-galactopyranose  (system)
   Genes: WP_055276947.1

3. tRNA (5-methoxycarbonylmethoxyuridine)-ribose methyltransferase
   5-methoxycarbonylmethoxyU34-tRNA + S-Adenosyl-L-methionine -> S-adenosyl-L-homocysteine + H+ + a 5-(methoxycarbonylmethoxy)-2'-O-methyluridine34 in tRNA  (system)
   Genes: WP_055277668.1

4. D-3,4-dihydroxybutanal reductase, EC 1.1.1.2
   (3R)-3,4-dihydroxybutanal + NADPH + H+ -> 1,3,4-butanetriol + NADP+  (system)
   Genes: WP_055277614.1

5. D-ribulose 5-phosphate 1-dehydrogenase
   NADH + H+ + D-ribulose 5-phosphate -> 1-deoxy-D-xylulose 5-phosphate + NAD+ + H2O  (system)
   Genes: WP_055274737.1
   Evidence: PMID 25326299

6. tRNA threonylcarbamoyladenosine dehydratase
   ATP + N6-L-threonylcarbamoyladenine37-tRNAs -> ADP + Cyclic-N6-threonylcarbamoyl-A37-tRNAs + H+ + phosphate  (system)
   Genes: WP_055274763.1

7. D-gluconate 5-dehydrogenase
   D-gluconate + NAD+ <-> 5-dehydro-D-gluconate + NADH + H+  (system)
   Genes: WP_055276746.1

8. 11-deoxycorticosterone reductase
   11-deoxycorticosterone + NADH + H+ -> 4-pregnen-20,21-diol-3-one + NAD+  (system)
   Genes: WP_055276746.1

9. methyl beta-D-glucoside 6-phosphate glucohydrolase, EC 3.2.1.86
   methyl beta-D-glucoside 6-phosphate + H2O -> beta-D-glucose 6-phosphate + methanol  (system)
   Genes: WP_055244876.1 or WP_055275836.1 or WP_055277240.1

10. 23S rRNA m7G2069 methyltransferase, EC 2.1.1.264
   23S-rRNA-guanine-2069 + S-Adenosyl-L-methionine -> 23S-rRNA-N7-methylguanine-2069 + S-adenosyl-L-homocysteine  (system)
   Genes: WP_055242530.1

11. FMN dependent NADH:quinone reductase,
   NADH + H+ + 2 Quinones -> NAD+ + 2 Semiquinones  (system)
   Genes: WP_055277618.1

12. inosine triphosphate pyrophosphatase, EC 3.6.1.66, 3.6.1.9
   ITP + H2O -> IMP + diphosphate + H+  (system)
   Genes: WP_055241137.1

13. GTPase;GTP triphosphatase;GTP phosphatase;GTP phosphohydrolase;GTPase, ribosome-stimulated, EC 3.6.5.1, 3.6.5.2, 3.6.5.3, 3.6.5.4, 3.6.5.5, 3.6.5.6, 3.6.1.15
   GTP + H2O -> GDP + H+ + phosphate  (system)
   Genes: WP_055242125.1 or WP_055274792.1 or WP_055275505.1 or WP_055275531.1 or WP_055276333.1 or WP_055276491.1 or WP_055276582.1 or WP_055277676.1

14. sucrose kinase
   ATP + sucrose <-> ADP + sucrose 6G-phosphate + H+  (system)
   Genes: WP_055276939.1 or WP_055277393.1
   Evidence: PMID 21931163

15. FMN dependent NADH-azoreductase, EC 1.7.1.17
   methyl red + 2 NADH + 2 H+ -> anthranilate + N,N-dimethyl-1,4-phenylenediamine + 2 NAD+  (system)
   Genes: WP_055277618.1

16. beta-galactosidase
   alpha-lactose <-> allolactose  (system)
   Genes: WP_055276947.1

17. diguanylate cyclase, EC 2.7.7.65
   2 GTP -> cyclic di-3',5'-guanylate + 2 diphosphate  (system)
   Genes: WP_055276721.1 or WP_156344963.1

18. c-di-GMP phosphodiesterase;cyclic di-GMP phosphodiesterase, EC 3.1.4.52
   cyclic di-3',5'-guanylate + H2O -> 5'-phosphoguanylyl(3'rarr5')guanosine + H+  (system)
   Genes: WP_055275248.1 or WP_055277198.1

19. arbutin 6-phosphate glucohydrolase;arbutin-6-phosphate glucohydrolase, EC 3.2.1.86
   arbutin-6-phosphate + H2O -> beta-D-glucose 6-phosphate + hydroquinone  (system)
   Genes: WP_055244081.1 or WP_055244876.1 or WP_055275077.1 or WP_055275836.1 or WP_055277240.1

20. beta-1,6-galactofuranosyltransferase
   octyl alpha-D-glucopyranoside + UDP-alpha-D-galactofuranose -> octyl beta-1,6-D-galactofuranosyl-alpha-D-glucopyranoside + H+ + UDP  (system)
   Genes: WP_055276741.1

21. Ap3A synthetase
   ADP + ATP + H+ -> bis(5'-adenosyl) triphosphate + diphosphate  (system)
   Genes: WP_055275496.1

22. Ap4A synthetase
   2 ATP + H+ -> bis(5'-adenosyl) tetraphosphate + diphosphate  (system)
   Genes: WP_055275496.1

23. galactoside O-acetyltransferase, EC 2.3.1.18
   acetyl-CoA + Beta-D-Galactosides -> 6-Acetyl-Beta-D-Galactosides + CoA  (system)
   Genes: WP_055277286.1 or WP_055277296.1

24. dTTP pyrophosphatase;dTTP pyrophosphohydrolase, EC 3.6.1.9
   dTTP + H2O -> diphosphate + H+ + dTMP  (system)
   Genes: WP_055276632.1

25. examinopeptidase
   Exoaminopeptidase-Substrates + H2O -> Amino-Acids-20 + 2 H+ + C-terminal proteinogenic amino-acid residue  (system)
   Genes: WP_055276139.1 or WP_055276430.1

26. p-aminobenzoylglutamate hydrolase;p-aminobenzoyl-glutamate hydrolase
   N-(4-aminobenzoyl)-L-glutamate + H2O -> L-glutamate + 4-aminobenzoate  (system)
   Genes: WP_055243429.1 or WP_055275660.1 or WP_055277283.1

27. cysteine sulfinate desulfinase
   3-sulfino-L-alanine + H2O -> L-alanine + H+ + sulfite  (system)
   Genes: WP_082411202.1

28. uracil-DNA glycosylase, EC 3.2.2.27
   2'-deoxyuridine in DNA + H2O -> DNA with removed adenine mismatch leaving an AP site + uracil  (system)
   Genes: WP_055276676.1

29. glutathione exporter
   ATP + H2O -> ADP + H+ + phosphate  (system)
   Genes: WP_055275319.1

30. xanthosine triphosphate pyrophosphatase, EC 3.6.1.66
   H2O + XTP -> diphosphate + H+ + XMP  (system)
   Genes: WP_055241137.1

31. xanthosine-5'-phosphate:ammonia ligase (AMP-forming)
   ammonium + ATP + XMP -> AMP + GMP + diphosphate + 2 H+  (system)
   Genes: WP_055242471.1

32. deoxyinosine triphosphate pyrophosphatase, EC 3.6.1.66
   dITP + H2O -> dIMP + diphosphate + H+  (system)
   Genes: WP_055241137.1

33. flavin transferase, EC 2.7.1.180
   FAD + -Thr- -> AMP + Protein-flavinated-threonines  (system)
   Genes: WP_055276453.1
   Evidence: PMID 23558683

34. UDP-glucuronate:LPS(HepIII) glycosyltransferase, EC 2.4.1.17
   glucosyl-(heptosyl)3-Kdo2-lipid A-phosphate + UDP-alpha-D-glucuronate -> glucosyl-(heptosyl)3-glucosyluronate-Kdo2-lipid A-phosphate + H+ + UDP  (system)
   Genes: WP_055277052.1

35. dGMP 5'-phosphate phosphohydrolase;dGMP phosphatase, EC 3.1.3.89
   dGMP + H2O -> 2'-deoxyguanosine + phosphate  (system)
   Genes: WP_055276054.1
   Evidence: PMID 15489502

36. glycerophosphoserine phosphodiesterase, EC 3.1.4.46
   glycerophosphoserine + H2O -> sn-glycerol 3-phosphate + H+ + L-serine  (system)
   Genes: WP_055275366.1
   Evidence: PMID 18083802

37. L-serine dehydratase;L-serine ammonia-lyase;serine deaminase;L-serine deaminase, EC 4.3.1.17
   L-serine -> ammonium + pyruvate  (system)
   Genes: WP_055242720.1 or WP_082411201.1

38. ammonium transporter
   ->
   Genes: WP_055276271.1

39. adenosine 3' nucleotidase;adenosine 3'-phosphate phosphohydrolase;3'AMP phosphatase, EC 3.1.3.6
   adenosine 3'-monophosphate + H2O -> adenosine + phosphate  (system)
   Genes: WP_055276054.1
   Evidence: PMID 15489502

40. cytidine 3' nucleotidase;3'CMP phosphatase;cytidine 3'-phosphate phosphohydrolase, EC 3.1.3.6
   cytidine-3'-monophosphate + H2O -> cytidine + phosphate  (system)
   Genes: WP_055276054.1
   Evidence: PMID 15489502

41. cytidine kinase, EC 2.7.1.213
   cytidine + GTP -> CMP + GDP + H+  (system)
   Genes: WP_055243222.1

42. AMP kinase (GTP), EC 2.7.4.4
   AMP + GTP -> ADP + GDP  (system)
   Genes: WP_055242991.1
   Evidence: PMID 8650159

43. glycerophosphoglycerol phosphodiesterase, EC 3.1.4.46
   glycerophosphoglycerol + H2O -> glycerol + sn-glycerol 3-phosphate + H+  (system)
   Genes: WP_055275366.1
   Evidence: PMID 18083802

44. phosphatidylglycerol synthase
   glycerol + L-1-PHOSPHATIDYL-ETHANOLAMINE -> ethanolamine + L-1-PHOSPHATIDYL-GLYCEROL  (system)
   Genes: WP_055275771.1

45. hydroperoxylinolenate reductase
   13(S)-HPOTE + NADPH + H+ -> 13(S)-HOT + NADP+ + H2O  (system)
   Genes: WP_055275854.1
   Evidence: PMID 11418106

46. ATPase;ATP phosphatase;ATP triphosphatase, EC 3.6.1.15, 3.6.1.3
   ATP + H2O -> ADP + H+ + phosphate  (system)
   Genes: WP_055243506.1

47. aryl-sulfate sulfotransferase, EC 2.8.2.22
   <->
   Genes: WP_055274974.1 or WP_055275722.1

48. alcohol dehydrogenase, EC 1.1.1.1
   NAD+ + Primary-Alcohols <-> Aldehydes + NADH + H+  (system)
   Genes: WP_055275293.1 or WP_055276357.1

49. 6-phospho-beta-D-glucosyl-(1,4)-D-glucose glucohydrolase;6-phospho-beta-D-glucosyl-(1-4)-D-glucose glucohydrolase, EC 3.2.1.86
   4-O-(6-O-phosphonato-beta-D-glucopyranosyl)-D-glucopyranose + H2O -> D-glucose-6-phosphate + D-Glucose  (system)
   Genes: WP_055244081.1 or WP_055275077.1 or WP_055277517.1

50. transport and phosphorylation of D-glucopyranose;transport and phosphorylation of D-glucose;D-glucopyranose PTS permease, EC 2.7.1.199
   D-Glucose + Hpr-pi-phospho-L-histidines -> D-glucose-6-phosphate + -His-  (system)
   Genes: WP_055243840.1 or WP_055275470.1 or WP_055276447.1 or WP_055277242.1 or WP_055277336.1 or WP_082411172.1

51. pyruvate formate lyase activating enzyme;Pfl-activating enzyme, EC 1.97.1.4
   -Gly- + Reduced-flavodoxins + S-Adenosyl-L-methionine -> 5'-deoxyadenosine + FMNH + -Gly(.)- + L-methionine + H+  (system)
   Genes: WP_055276663.1

52. O6-alkylguanine-DNA-alkyltransferase;O-6-methylguanine-DNA methyltransferase, EC 2.1.1.63
   DNA (CONTAINING 6-O-METHYLGUANINE) + PROT-CYS -> DNA-Guanines + Protein-S-methyl-L-cysteine  (system)
   Genes: WP_055243275.1

53. UMP phosphatase;5'-nucleotidase;ribonucleoside monophosphate phosphohydrolase;nucleoside 5'-monophosphate phosphatase;5'-ribonucleotidase;pyrimidine nucleotidase, EC 3.1.3.5
   Ribonucleoside-Monophosphates + H2O -> phosphate + Ribonucleosides  (system)
   Genes: WP_055275901.1 or WP_055276054.1

54. DNA-AP site lyase, EC 4.2.99.18
   DNA containing an apurinic/apyrimidinic site -> 3-terminal-unsaturated-sugars + 5-Phospho-terminated-DNAs + H+  (system)
   Genes: WP_055277426.1

55. DNA ligase, EC 6.5.1.6, 6.5.1.2
   3-Hydroxy-Terminated-DNAs + 5-Phospho-terminated-DNAs + NAD+ -> AMP + DNA-N + beta-nicotinamide D-ribonucleotide + H+  (system)
   Genes: WP_055275995.1

56. methionine aminopeptidase, EC 3.4.11.18
   Protein-With-N-Terminal-Met + H2O -> L-methionine + N-Terminal amino acid  (system)
   Genes: WP_055242990.1 or WP_055276946.1

57. melibiose:H+/Na+/Li+ symporter
   <->
   Genes: WP_055276940.1

58. melibiose:H+/Na+/Li+ symporter
   <->
   Genes: WP_055276940.1

59. muramoylpentapeptide carboxypeptidase;muramoyl pentapeptide carboxypeptidase, EC 3.4.17.8, 3.4.16.4
   UDP-N-acetyl-alpha-D-muramoyl-L-alanyl-gamma-D-glutamyl-meso-2,6-diaminopimeloyl-D-alanyl-D-alanine + H2O -> D-alanine + UDP-N-acetylmuramoyl-L-alanyl-gamma-D-glutamyl-meso-2,6-diaminopimeloyl-D-alanine  (system)
   Genes: WP_055274772.1 or WP_055274780.1

60. D-alanyl-D-alanine carboxypeptidase, EC 3.4.16.4
   N-acetyl-muramoyl-(L-alanyl-gamma-D-glutamyl-L-lysyl-D-alanyl-D-alanine) + H2O <-> N-acetyl-muramoyl-(L-alanyl-gamma-D-glutamyl-L-lysyl-D-alanine) + D-alanine  (system)
   Genes: WP_055274772.1 or WP_055274780.1

61. D-alanyl-D-alanine carboxypeptidase, EC 3.4.16.4
   Nalpha,Nepsilon-diacetyl-lysyl-D-alanyl-D-alanine + H2O <-> Nalpha,Nepsilon-diacetyl-lysyl-D-alanine + D-alanine + H+  (system)
   Genes: WP_055274772.1 or WP_055274780.1

62. tripeptide aminopeptidase, EC 3.4.11.4
   L-amino acid tripeptide zwitterion + H2O -> Amino-Acids-20 + DIPEPTIDES  (system)
   Genes: WP_055242618.1

63. Dipeptidase 1;dehydropeptidase;Dipeptidase 2, EC 3.4.13.19
   DIPEPTIDES + H2O -> 2 Amino-Acids-20  (system)
   Genes: WP_055243922.1

64. nonspecific dipeptidase, EC 3.4.13.18
   DIPEPTIDES + H2O -> 2 Amino-Acids-20  (system)
   Genes: WP_055276562.1

65. DNA-formamidopyrimidine glycosylase, EC 3.2.2.23
   DNA-containing-diamino-hydro-formamidops + H2O -> 2,6-diamino-4-hydroxy-5-(N-methyl)formamidopyrimidine + DNA with removed adenine mismatch leaving an AP site  (system)
   Genes: WP_055276434.1

66. alpha-galactosidase, EC 3.2.1.22
   Alpha-D-Galactosides + H2O -> alpha-D-galactopyranose + Non-Galactosylated-Galactose-Acceptors  (system)
   Genes: WP_055276939.1 or WP_055277393.1

67. UDP-N-acetylmuramoyl-L-alanyl-D-glutamate--D-lysine ligase, EC 6.3.2.37
   ATP + D-lysine + UDP-N-acetyl-alpha-D-muramoyl-L-alanyl-D-glutamate -> ADP + UDP-N-acetyl-alpha-D-muramoyl-L-alanyl-gamma-D-glutamyl-Nepsilon-D-lysine + H+ + phosphate  (system)
   Genes: WP_055275003.1 or WP_055277441.1

68. biotin-ATP ligase, EC 6.3.4.15
   ATP + biotin + H+ -> biotinyl-5'-adenylate + diphosphate  (system)
   Genes: WP_055275341.1

69. 3'-nucleotidase;nucleoside 3'-monophosphate phosphatase, EC 3.1.3.6
   3-Phosphomonucleotides + H2O -> phosphate + Ribonucleosides  (system)
   Genes: WP_055276054.1

70. undecaprenyl-phosphate galactose phosphotransferase, EC 2.7.8.6
   UDP-alpha-D-galactose + di-trans,octa-cis-undecaprenyl phosphate <-> alpha-D-galactosyl-diphosphoundecaprenol + UMP  (system)
   Genes: WP_055276836.1

71. tRNA pseudouridine55 synthase, EC 5.4.99.25
   a tRNA uridine55 -> a pseudouridine55 in tRNA  (system)
   Genes: WP_055244406.1

72. 23S rRNA pseudouridine1911/1915/1917 synthase, EC 5.4.99.23
   23S-rRNA-uridine1911-1915-1917 -> 23S-rRNA-pseudouridine1911-1915-1917  (system)
   Genes: WP_055243170.1 or WP_055275913.1 or WP_055276286.1

73. 23S rRNA pseudouridine2604 synthase, EC 5.4.99.21
   23S-rRNA-uridine2604 -> 23S-rRNA-pseudouridine2604  (system)
   Genes: WP_055277476.1

74. 16S rRNA pseudouridine516 synthase, EC 5.4.99.19
   16S-rRNA-uridine516 -> 16S-rRNA-pseudouridine516  (system)
   Genes: WP_055274786.1 or WP_055276196.1

75. tyrosine kinase;tyrosine-protein kinase;protein-tyrosine kinase, EC 2.7.10.2, 2.7.12.1, 2.7.10.1
   ATP + Protein-Tyrosines -> ADP + H+ + L-tyrosine-phosphate residue  (system)
   Genes: WP_055276834.1 or WP_055277380.1

76. barley leucine aminopeptidase;neutral leucine aminopeptidase;acidic-leucine aminopeptidase;cytosolic leucyl aminopeptidase;acidic leucine aminopeptidase, EC 3.4.11.9, 3.4.11.1
   Protein-With-N-Terminal-X-Pro + H2O -> Amino-Acids-20 + H+ + Protein-With-N-Terminal-Pro  (system)
   Genes: WP_055276657.1

77. O4-methylthymine-DNA methyltransferase;O-4-methylthymine-DNA methyltransferase, EC 2.1.1.63
   CPD-19186 + PROT-CYS -> Protein-S-methyl-L-cysteine + a thymine in DNA  (system)
   Genes: WP_055243275.1

78. dipicolinate synthase
   (S)-2,3-dihydrodipicolinate + NAD+ -> dipicolinate + NADH + H+  (system)
   Genes: WP_055276544.1

79. geranylfarnesyl diphosphate synthase
   3 isopentenyl diphosphate + geranylgeranyl diphosphate -> all-trans-heptaprenyl diphosphate + 3 diphosphate  (system)
   Genes: WP_055243844.1 or WP_055276706.1

80. tRNA (adenine22-N1)-methyltransferase, EC 2.1.1.217
   S-Adenosyl-L-methionine + an adenine22 in tRNA -> S-adenosyl-L-homocysteine + H+ + N1-methyladenine22 in tRNA  (system)
   Genes: WP_055241207.1

81. tRNA (cytidine-2'-O)-ribose methyltransferase, EC 2.1.1.207
   Cytidine-34-tRNAs + S-Adenosyl-L-methionine -> 2-O-Methylcytidine-34-tRNAs + S-adenosyl-L-homocysteine + H+  (system)
   Genes: WP_055277668.1

82. peptidyl-tRNA hydrolase, EC 3.1.1.29
   N-Substituted-Aminoacyl-tRNA + H2O -> N-Substituted-Amino-Acids + H+ + an uncharged tRNA  (system)
   Genes: WP_055242946.1

83. tRNA (guanine37-N1)-methyltransferase;tRNA m1G37 methyltransferase, EC 2.1.1.228
   Guanine37-in-tRNA + S-Adenosyl-L-methionine -> S-adenosyl-L-homocysteine + H+ + an N1-methylguanine37 in tRNA  (system)
   Genes: WP_055274942.1

84. tRNA pseudouridine38-40 synthase, EC 5.4.99.12
   a tRNA uridine38-40 -> a pseudouridine38-40 in tRNA  (system)
   Genes: WP_055275232.1

85. tRNA-dihydrouridine synthase;tRNA-dihydrouridine16 synthase
   NADPH + H+ + a tRNA containing uridine -> NADP+ + a tRNA containing 5,6-dihydrouridine  (system)
   Genes: WP_055275298.1
   Evidence: PMID 11983710

86. tRNA (5-carboxymethylaminomethyluridine)-ribose methyltransferase, EC 2.1.1.207
   5-carbo-me-ami-me-ur-34-tRNALeu + S-Adenosyl-L-methionine -> 5-CarboxyMeAmMe-2-O-MeU34-tRNALeu + S-adenosyl-L-homocysteine + H+  (system)
   Genes: WP_055277668.1

87. D-aminoacyl-tRNA deacylase, EC 3.1.1.96
   D-aminoacyl-tRNAs + H2O -> D-Amino-Acids + H+ + an uncharged tRNA  (system)
   Genes: WP_055244477.1

88. transport of phosphate, EC 7.3.2.1
   ATP + H2O -> ADP + H+ + phosphate  (system)
   Genes: WP_055244310.1 or WP_055277483.1 or WP_055277485.1

89. Transport of L-Ala-D-Glu-meso-A2pm
   ATP + H2O -> ADP + H+ + phosphate  (system)
   Genes: WP_055242319.1 or WP_055244522.1 or WP_055275181.1 or WP_055275183.1 or WP_055275185.1 or WP_055275434.1 or WP_055275922.1 or WP_055275924.1 or WP_055275925.1 or WP_082411194.1

90. Na+ ABC efflux transporter, EC 7.2.2.4
   ATP + H2O -> ADP + H+ + phosphate  (system)
   Genes: WP_055275640.1 or WP_055276623.1 or WP_055277610.1

91. tRNA cytosine32 2-sulfurtransferase
   ATP + 16S rRNA cytosine + C15812 + H+ + 2 Reduced-ferredoxins -> 2-Thiocytosine-32-In-tRNAs + AMP + -Cys- + 2 Oxidized-ferredoxins + diphosphate  (system)
   Genes: WP_055244868.1

92. 10-formyltetrahydrofolate:L-methionyl-tRNAfMet N-formyltransferase, EC 2.1.2.9
   FORMYL-THF-GLU-N + L-methionyl-tRNA(fMet) -> N-formyl-L-methionyl-tRNA(fMet) + H+ + H4PteGlun  (system)
   Genes: WP_055242099.1

93. transport of glutathione
   ATP + H2O -> ADP + H+ + phosphate  (system)
   Genes: WP_055243511.1

94. transport of succinate;succinate:H+ symporter;succinate transporter
   <->
   Genes: WP_055276642.1

95. peptidoglycan-N-acetylglucosamine deacetylase, EC 3.5.1.104
   Peptidoglycans + H2O -> acetate + Deacetylated-Peptidoglycan  (system)
   Genes: WP_055275352.1 or WP_055275671.1 or WP_055276546.1 or WP_055277085.1

96. tRNA adenosine34 deaminase
   H+ + H2O + [tRNAArg2]-adenosine34 -> ammonium + Hypoxanthine-37-In-tRNA-Alanines  (system)
   Genes: WP_055244321.1

97. Zn2+ ABC transporter
   ATP + H2O -> ADP + H+ + phosphate  (system)
   Genes: WP_055275074.1

98. putrescine/spermidine ABC transporter
   ATP + H2O -> ADP + H+ + phosphate  (system)
   Genes: WP_055242682.1 or WP_055276483.1 or WP_055276485.1 or WP_055276487.1 or WP_156344944.1

99. 16S rRNA m5C1407 methyltransferase, EC 2.1.1.178
   16S-rRNA-cytosine1407 + S-Adenosyl-L-methionine -> 16S-rRNA-5-O-methylcytosine1407 + S-adenosyl-L-homocysteine + H+  (system)
   Genes: WP_055276606.1

100. cyclic-di-AMP phosphodiesterase
   cyclic di-3',5'-adenylate + H2O -> 5'-O-phosphonoadenylyl-(3'rarr5')-adenosine + H+  (system)
   Genes: WP_055275176.1

101. pApA hydrolase
   5'-O-phosphonoadenylyl-(3'rarr5')-adenosine + H2O -> 2 AMP + H+  (system)
   Genes: WP_055276052.1 or WP_055276461.1

102. oleate kinase
   ATP + oleate -> ADP + oleoyl phosphate  (system)
   Genes: WP_055242824.1 or WP_055244186.1 or WP_055274831.1 or WP_055275132.1 or WP_055275168.1

103. fatty acid kinase
   ATP + Fatty-Acids -> ADP + Acyl-Phosphates  (system)
   Genes: WP_055274831.1

104. 16S rRNA 2'-O-ribose C1402 methyltransferase, EC 2.1.1.198
   16S rRNA cytosine + S-Adenosyl-L-methionine -> 16S-rRNA-2-O-methylcytidine1402 + S-adenosyl-L-homocysteine + H+  (system)
   Genes: WP_055243523.1

105. tRNA m2A37 methyltransferase
   2 Reduced-2Fe-2S-Ferredoxins + 2 S-Adenosyl-L-methionine + 16S -rRNA adenine -> S-adenosyl-L-homocysteine + 5'-deoxyadenosine + L-methionine + 2 Oxidized-2Fe-2S-Ferredoxins + 2-O-methyladenosine1067 in 23S rRNA  (system)
   Genes: WP_055274822.1

106. 16S rRNA m62A1518,m62A1519 dimethyltransferase, EC 2.1.1.182
   16S-rRNA-adenine1518-adenine1519 + 4 S-Adenosyl-L-methionine -> 16S-rRNA-N6-dimethyladenine1518-1519 + 4 S-adenosyl-L-homocysteine + 4 H+  (system)
   Genes: WP_055242934.1

107. 16S rRNA m4C1402 methyltransferase, EC 2.1.1.199
   16S rRNA cytosine + S-Adenosyl-L-methionine -> 16S-rRNA-N4-methylcytidine1402 + S-adenosyl-L-homocysteine + H+  (system)
   Genes: WP_055243196.1

108. transport of glucose
   ->
   Genes: WP_055275327.1

109. 16S rRNA m5C967 methyltransferase, EC 2.1.1.176
   16S-rRNA-cytosine967 + S-Adenosyl-L-methionine -> 16S-rRNA-5-O-methylcytosine967 + S-adenosyl-L-homocysteine + H+  (system)
   Genes: WP_055274820.1

110. 23S rRNA m2A2503 methyltransferase, EC 2.1.1.192
   23S-rRNA-adenine-2503 + 2 Reduced-2Fe-2S-Ferredoxins + 2 S-Adenosyl-L-methionine -> 23S-rRNA-2-methyladenine2503 + S-adenosyl-L-homocysteine + 5'-deoxyadenosine + L-methionine + 2 Oxidized-2Fe-2S-Ferredoxins  (system)
   Genes: WP_055274822.1

111. lanthionine ABC transporter
   ATP + H2O -> ADP + H+ + phosphate  (system)
   Genes: WP_055275135.1 or WP_055275233.1 or WP_055275870.1 or WP_055275872.1

112. 23S rRNA m5U1939 methyltransferase, EC 2.1.1.190
   23S-rRNA-uracil-1939 + S-Adenosyl-L-methionine -> 23S-rRNA 5-methyluridine + S-adenosyl-L-homocysteine + H+  (system)
   Genes: WP_055242384.1 or WP_055275147.1

113. 16S rRNA m7G527 methyltransferase, EC 2.1.1.170
   16S-rRNA-guanine-527 + S-Adenosyl-L-methionine -> 16S-rRNA-N7-methylguanine527 + S-adenosyl-L-homocysteine  (system)
   Genes: WP_055276621.1

114. putative inorganic phosphate export protein
   ->
   Genes: WP_055276985.1

115. 16S rRNA m3U1498 methyltransferase, EC 2.1.1.193
   16S rRNA uracil + S-Adenosyl-L-methionine -> 16S rRNA containing N3-methylated uridine + S-adenosyl-L-homocysteine + H+  (system)
   Genes: WP_055277443.1

116. 16S rRNA (cytidine1409-2'-O)-methyltransferase, EC 2.1.1.227
   16S-rRNA-cytidine1409 + S-Adenosyl-L-methionine -> 16S-rRNA-2-O-methylcytidine1409 + S-adenosyl-L-homocysteine + H+  (system)
   Genes: WP_055275445.1

117. 23S rRNA 2'-O-ribose G2251 methyltransferase, EC 2.1.1.185
   23S-rRNA-guanine-2551 + S-Adenosyl-L-methionine -> 2-O-methylguanosine2251 in 23S rRNA + S-adenosyl-L-homocysteine + H+  (system)
   Genes: WP_082411197.1

118. chloride:H+ antiporter;chloride:H+ antiporter ClcA
   <->
   Genes: WP_055277073.1

119. 23S rRNA m2G2445 methyltransferase, EC 2.1.1.173
   23S-rRNA-guanine-2445 + S-Adenosyl-L-methionine -> 23S-RRNA-N2-METHYLGUANINE2445 + S-adenosyl-L-homocysteine + H+  (system)
   Genes: WP_055242530.1

120. 23S rRNA (cytidine1920-2'-O)-methyltransferase, EC 2.1.1.226
   23S-rRNA-cytidine-1920 + S-Adenosyl-L-methionine -> 23S-rRNA-2-O-methylcytidine1920 + S-adenosyl-L-homocysteine + H+  (system)
   Genes: WP_055275445.1

121. N-acetyl-DL-methionine transport
   ATP + H2O -> ADP + H+ + phosphate  (system)
   Genes: WP_055242894.1 or WP_055242896.1 or WP_055243437.1 or WP_055275154.1 or WP_055275656.1 or WP_055275658.1 or WP_055276659.1

122. transport of adenine
   <->
   Genes: WP_055275295.1

123. maltose ABC transporter, EC 7.5.2.1
   ATP + H2O -> ADP + H+ + phosphate  (system)
   Genes: WP_055243707.1 or WP_055277666.1

124. Fe2+ transporter
   ->
   Genes: WP_055274938.1 or WP_055275437.1 or WP_055277493.1

125. S-sulfocysteine:H+ symporter
   <->
   Genes: WP_055274907.1

126. L-cysteine exporter
   ATP + H2O -> ADP + H+ + phosphate  (system)
   Genes: WP_055275319.1

127. Cu-ATPase;copper-transporting ATPase;Cu transporting P-type ATPase;copper P1B-ATPase
   ATP + H2O -> ADP + H+ + phosphate  (system)
   Genes: HLK68_RS07255 or WP_055277196.1
   Evidence: PMID 7499355

128. D-cystine:H+ symporter
   <->
   Genes: WP_055274907.1

129. branched chain amino acid transporter BrnQ
   <->
   Genes: WP_055244346.1 or WP_055274976.1 or WP_055276589.1

130. Mn2+ exporter
   ->
   Genes: WP_055242462.1

131. transport of L-glutamate, EC 7.4.2.1
   ATP + H2O -> ADP + H+ + phosphate  (system)
   Genes: WP_055275300.1 or WP_055277447.1

132. 5-thyminyl-5,6-dihydrothymine lyase, EC 4.1.99.14
   (5R)-5,6-dihydro-5-(thymidin-7-yl)thymidine (in DNA) -> two adjacent thymidines in DNA  (system)
   Genes: WP_055277333.1

133. L-cystine ABC transporter
   ATP + H2O -> ADP + H+ + phosphate  (system)
   Genes: WP_055275135.1 or WP_055275233.1 or WP_055275870.1 or WP_055275872.1

134. transport of L-aspartate;L-aspartate:H+ symporter;aspartate transport
   <->
   Genes: WP_055244719.1 or WP_055276642.1

135. maltotriose ABC transporter, EC 7.5.2.1
   ATP + H2O -> ADP + H+ + phosphate  (system)
   Genes: WP_055243707.1 or WP_055277666.1

136. transport of ferric enterobactin
   ATP + H2O -> ADP + H+ + phosphate  (system)
   Genes: WP_055277098.1

137. transport of L-aspartate, EC 7.4.2.1
   ATP + H2O -> ADP + H+ + phosphate  (system)
   Genes: WP_055275300.1 or WP_055277447.1

138. methyl-alpha-D-galactpyranoside transport
   <->
   Genes: WP_055276940.1

139. xanthine:H+ symporter XanQ;xanthine:H+ symporter XanP
   <->
   Genes: WP_055276640.1

140. taurine ABC transporter
   ATP + H2O -> ADP + H+ + phosphate  (system)
   Genes: WP_055241940.1 or WP_055244786.1

141. putrescine/spermidine ABC transporter;transport of putresince
   ATP + H2O -> ADP + H+ + phosphate  (system)
   Genes: WP_055242682.1 or WP_055275124.1 or WP_055276483.1 or WP_055276485.1 or WP_055276487.1 or WP_082411189.1 or WP_156344944.1

142. L-glutamate:H+ symporter
   <->
   Genes: WP_055244719.1

143. uracil:H+ symporter;uracil:H+ symporter UraA
   <->
   Genes: WP_055275275.1

144. transport of maltose
   ->
   Genes: WP_055275327.1

145. p-aminobenzoyl glutamate:H+ symporter
   <->
   Genes: WP_055277631.1

146. methionine transport
   ATP + H2O -> ADP + H+ + phosphate  (system)
   Genes: WP_055242894.1 or WP_055242896.1 or WP_055243437.1 or WP_055275154.1 or WP_055275656.1 or WP_055275658.1 or WP_055276659.1

147. fumarate transporter;transport of fumarate
   <->
   Genes: WP_055276642.1

148. urate:H+ symporter
   <->
   Genes: WP_055276640.1

149. L-methionine S-oxide transport
   ATP + H2O -> ADP + H+ + phosphate  (system)
   Genes: WP_055242894.1 or WP_055242896.1 or WP_055243437.1 or WP_055275154.1 or WP_055275656.1 or WP_055275658.1 or WP_055276659.1

150. transport of beta-D-galactose
   ATP + H2O -> ADP + H+ + phosphate  (system)
   Genes: WP_055276529.1

151. D-cystine ABC transporter
   ATP + H2O -> ADP + H+ + phosphate  (system)
   Genes: WP_055275135.1 or WP_055275233.1 or WP_055275870.1 or WP_055275872.1

152. transport and phosphorylation of salicin;transport of salicin, EC 2.7.1.199
   salicin + Hpr-pi-phospho-L-histidines -> salicin 6-phosphate + -His-  (system)
   Genes: WP_055277242.1 or WP_055277336.1 or WP_082411172.1

153. salicin 6-phosphate glucohydrolase, EC 3.2.1.86
   salicin 6-phosphate + H2O -> salicyl alcohol + beta-D-glucose 6-phosphate  (system)
   Genes: WP_055275077.1

154. homocystine ABC transporter
   ATP + H2O -> ADP + H+ + phosphate  (system)
   Genes: WP_055275135.1 or WP_055275233.1 or WP_055275870.1 or WP_055275872.1

155. branched chain amino acid transporter BrnQ
   <->
   Genes: WP_055244346.1 or WP_055274976.1 or WP_055276589.1

156. uroporphyrinogen-III C-methyltransferase, EC 2.1.1.107
   2 S-Adenosyl-L-methionine + uroporphyrinogen-III -> 2 S-adenosyl-L-homocysteine + precorrin-2 + H+  (system)
   Genes: WP_055275876.1

157. precorrin-2 cobaltochelatase, EC 4.99.1.3
   Co2+ + precorrin-2 -> cobalt-precorrin-2 + 4 H+  (system)
   Genes: WP_055275880.1

158. djenkolate ABC transporter
   ATP + H2O -> ADP + H+ + phosphate  (system)
   Genes: WP_055275135.1 or WP_055275233.1 or WP_055275870.1 or WP_055275872.1

159. transport of glycerol-3-phosphate
   ATP + H2O -> ADP + H+ + phosphate  (system)
   Genes: WP_055241931.1 or WP_055275909.1 or WP_055276049.1 or WP_055276051.1

160. Zn2+-exporting ATPase
   ATP + H2O -> ADP + H+ + phosphate  (system)
   Genes: WP_055277211.1

161. L-cystine:H+ symporter
   <->
   Genes: WP_055274907.1

162. melibionate:H+ symporter
   <->
   Genes: WP_055276940.1

163. flavin mononucleotide (FMN) export
   ->
   Genes: WP_055275907.1 or WP_147614349.1

164. maltotetraose ABC transporter, EC 7.5.2.1
   ATP + H2O -> ADP + H+ + phosphate  (system)
   Genes: WP_055243707.1 or WP_055277666.1

165. transport of ferric dicitrate
   ATP + H2O -> ADP + H+ + phosphate  (system)
   Genes: WP_055277006.1 or WP_055277094.1 or WP_055277096.1

166. 2-demethylmenaquinone C8-methyltransferase
   Demethylmenaquinones + Reduced-flavodoxins + 2 S-Adenosyl-L-methionine -> 8-Methyldemethylmenaquinones + S-adenosyl-L-homocysteine + 5'-deoxyadenosine + L-methionine + Oxidized-flavodoxins + 2 H+  (system)
   Genes: WP_055244404.1

167. N-acetylmuramic acid PTS permease, EC 2.7.1.192
   Hpr-pi-phospho-L-histidines + N-Acetylmuramate -> N-acetyl-D-muramate 6-phosphate + -His-  (system)
   Genes: WP_055243840.1

168. trehalose PTS permease, EC 2.7.1.201
   Hpr-pi-phospho-L-histidines + alpha,alpha-trehalose -> -His- + alpha,alpha-trehalose 6-phosphate  (system)
   Genes: WP_055243840.1

169. jasmonoyl-L-isoleucine hydrolase, EC 3.5.1.127
   (+)-7-epi-jasmonoyl-L-isoleucine + H2O -> (+)-7-epi-jasmonate + L-isoleucine  (system)
   Genes: WP_055275246.1
   Evidence: PMID 17291501

170. methyl-alpha-D-galactpyranoside transport
   <->
   Genes: WP_055276940.1

171. 7,8-dihydro-8-oxoguanine DNA glycosylase, EC 3.2.2.23
   DNA-With-GO + H2O -> 7,8-dihydro-8-oxoguanine + DNA with removed adenine mismatch leaving an AP site  (system)
   Genes: WP_055276434.1

172. calmodulin-stimulated calcium-ATPase;plastid envelope ATPase;calcium-transporting ATPase;plasma membrane calcium-transporting ATPase;plasma membrane Ca2+-ATPase
   ATP + H2O -> ADP + H+ + phosphate  (system)
   Genes: WP_055275039.1 or WP_070104371.1 or WP_147614377.1

173. melibiose:H+ symporter;melibiose:H+/Na+/Li+ symporter
   <->
   Genes: WP_055276940.1

174. transport of a glycerophosphodiester
   ATP + H2O -> ADP + H+ + phosphate  (system)
   Genes: WP_055241931.1 or WP_055275909.1 or WP_055276049.1 or WP_055276051.1

175. diaminopimelate ABC transporter
   ATP + H2O -> ADP + H+ + phosphate  (system)
   Genes: WP_055275135.1 or WP_055275233.1 or WP_055275870.1 or WP_055275872.1

176. UDP-Gal:alpha-D-GlcNAc-diphosphoundecaprenol alpha-1,3-galactosyltransferase, EC 2.4.1.343
   N-acetyl-alpha-D-glucosaminyldiphospho-ditrans,octacis-undecaprenol + UDP-alpha-D-galactose -> alpha-D-galactosyl-(1rarr3)-N-acetyl-alpha-D-glucosaminyl-diphospho-ditrans,octacis-undecaprenol + H+ + UDP  (system)
   Genes: WP_055277378.1

177. flavin adenine dinucleotide (FAD) export
   ->
   Genes: WP_055275907.1 or WP_147614349.1

178. transport and phosphorylation of chitobiose, EC 2.7.1.196
   Chitobiose + Hpr-pi-phospho-L-histidines -> N,N'-diacetylchitobiose 6'-phosphate + -His-  (system)
   Genes: WP_055275831.1

179. branched chain amino acid transporter BrnQ
   <->
   Genes: WP_055244346.1 or WP_055274976.1 or WP_055276589.1

180. ribonucleoside triphosphate reductase activase
   Reduced-flavodoxins + Ribonuc-tri-P-reductases-inactive + S-Adenosyl-L-methionine -> 5'-deoxyadenosine + FMNH + L-methionine + H+ + Ribonuc-tri-P-reductases-active  (system)
   Genes: WP_055275053.1

181. methionine transport
   ATP + H2O -> ADP + H+ + phosphate  (system)
   Genes: WP_055242894.1 or WP_055242896.1 or WP_055243437.1 or WP_055275154.1 or WP_055275656.1 or WP_055275658.1 or WP_055276659.1

182. homocystine:H+ symporter
   <->
   Genes: WP_055274907.1

183. transport of methyl-beta-D-galactoside
   ATP + H2O -> ADP + H+ + phosphate  (system)
   Genes: WP_055276529.1

184. thiamin(e) ABC transporter
   ATP + H2O -> ADP + H+ + phosphate  (system)
   Genes: WP_055241753.1

185. transport of L-glutamine, EC 7.4.2.1
   ATP + H2O -> ADP + H+ + phosphate  (system)
   Genes: WP_055244650.1 or WP_055277456.1

186. alkyl hydroperoxide reductase
   Alkyl-Hydro-Peroxides + NADH + H+ -> Alcohols + NAD+ + H2O  (system)
   Genes: WP_055275244.1 or WP_055277069.1

187. transport of glutamate
   <->
   Genes: WP_082411229.1

188. lactulose galactohydrolase
   lactulose + H2O -> D-Fructose + beta-D-galactopyranose  (system)
   Genes: WP_055276947.1

189. uridine kinase, EC 2.7.1.48
   GTP + uridine -> GDP + H+ + UMP  (system)
   Genes: WP_055243222.1

190. protocatechuate decarboxylase, EC 4.1.1.63
   protocatechuate + H+ -> CO2 + catechol  (system)
   Genes: WP_055275250.1

191. endolytic murein transglycosylase, EC 4.2.2.n2
   a nascent peptidoglycan (meso-DAP containing) -> a mature peptidoglycan strand with 1,6-anhydro-MurNAc terminus + a nascent peptidoglycan (meso-DAP containing) with GlcNAc terminus  (system)
   Genes: WP_055276516.1

192. purine nucleoside phosphorylase;purine-nucleoside:phosphate ribosyltransferase, EC 2.4.2.1
   phosphate + Purine-Ribonucleosides <-> Purine-Bases + alpha-D-ribose-1-phosphate  (system)
   Genes: WP_055242000.1

193. peptidyl-prolyl cis-trans isomerase;Peptidyl-prolyl cis-trans isomerase B, EC 5.2.1.8
   Peptidylproline (omega=180) <-> Peptidylproline (omega=0)  (system)
   Genes: WP_055242101.1 or WP_055274993.1

194. oxaloacetate keto-enol-isomerase, EC 5.3.2.2
   enol-oxaloacetate -> oxaloacetate  (system)
   Genes: WP_055275257.1

195. selenocysteine lyase, EC 4.4.1.16
   A(H2) + L-selenocysteine -> an oxidized electron carrier + L-alanine + 2 H+ + selenide  (system)
   Genes: WP_082411202.1

196. methylglyoxal synthase, EC 4.2.3.3
   glycerone phosphate -> methylglyoxal + phosphate  (system)
   Genes: WP_055244498.1

197. maltose O-acetyltransferase, EC 2.3.1.79
   acetyl-CoA + Maltose -> CoA + 6-O-acetyl-alpha-D-glucopyranosyl-(1rarr4)-D-glucose  (system)
   Genes: WP_055275289.1 or WP_144436966.1

198. polyphenol oxidase
   2 syringaldazine + oxygen -> 2 tetramethoxy azobismethylene quinine + 2 H2O  (system)
   Genes: WP_055276391.1

199. L(+)-tartrate dehydratase, EC 4.2.1.32
   L-tartrate -> oxaloacetate + H2O  (system)
   Genes: WP_055244802.1

200. isopentenyl-adenosine tRNA methylthiolase, EC 2.8.4.3
   2-methylthio-N-dimethylallyladenosine37 in tRNA + A(H2) + 2 S-Adenosyl-L-methionine + S-sulfanyl-[sulfur acceptor] -> S-adenosyl-L-homocysteine + an oxidized electron carrier + 5'-deoxyadenosine + 2-methylsulfanyl-N6-dimethylallyladenosine37 in tRNA + L-methionine + 2 H+ + Unsulfurated-Sulfur-Acceptors  (system)
   Genes: WP_055241271.1 or WP_055244828.1

201. cysteine desulfurtrase;cysteine desulfurase;L-cysteine desulfurase, EC 2.8.1.7
   L-cysteine + Unsulfurated-Sulfur-Acceptors -> L-alanine + S-sulfanyl-[sulfur acceptor]  (system)
   Genes: WP_055276356.1 or WP_082411202.1

202. protein-methionine-S-oxide reductase, EC 1.8.4.11
   (2S)-2-amino-4-[(S)-methylsulfinyl]butanoic acid residue + Red-Thioredoxin -> Ox-Thioredoxin + Protein-L-methionine + H2O  (system)
   Genes: WP_055274764.1

203. protein-methionine-S-oxide reductase, EC 1.8.4.12
   Ox-Thioredoxin + Protein-L-methionine + H2O <-> (2S)-2-amino-4-[(R)-methylsulfinyl]butanoic acid residue + Red-Thioredoxin  (system)
   Genes: WP_055276184.1

204. peroxiredoxin;lipid hydroperoxide peroxidase;thiol peroxidase, EC 1.11.1.15
   Alkyl-Hydro-Peroxides + Red-Thioredoxin -> Alcohols + Ox-Thioredoxin + H2O  (system)
   Genes: WP_055242143.1 or WP_055275093.1
   Evidence: PMID 12033427

205. methionine-S-sulfoxide reductase;methionine sulfoxide reductase, EC 1.8.4.13
   L-methionine-(S)-S-oxide + Red-Thioredoxin -> L-methionine + Ox-Thioredoxin + H2O  (system)
   Genes: WP_055274764.1

206. methionine sulfoxide reductase;methionine-(R)-sulfoxide reductase, EC 1.8.4.14
   L-methionine-(R)-S-oxide + Red-Thioredoxin -> L-methionine + Ox-Thioredoxin + H2O  (system)
   Genes: WP_055276184.1 or WP_055276352.1

207. quinate dehydrogenase, EC 1.1.1.282
   NAD(P)+ + L-quinate -> 3-dehydroquinate + NADH-P-OR-NOP + H+  (system)
   Genes: WP_055244715.1

208. Dihydropteridine reductase;dihydropteridine reductase, EC 1.5.1.34
   Dihydropteridine + NADH-P-OR-NOP + H+ -> Tetrahydropteridine + NAD(P)+  (system)
   Genes: WP_055242694.1

209. nitric oxide dioxygenase, EC 1.14.12.17
   NADH-P-OR-NOP + 2 nitric oxide + 2 oxygen -> NAD(P)+ + 2 nitrate + H+  (system)
   Genes: WP_055242694.1